Rectum.out.p_ctg.gfa.seq.fa.len.circular.fa.090 (ParkinsonLab/ChickenGIT_modeling): L-lysine biosynthesis II
Organism: an organism or community that the file does not name
7 reactions and 4 genes.

reaction | equation | compartment | EC | gene rule | PMID
rxn00337_c0: ATP:L-aspartate 4-phosphotransferase | ATP + L-Aspartate ⇌ ADP + 4-Phospho-L-aspartate | cytosol | 2.7.2.4 | Rectum_out_p_ctg_gfa_seq_fa_len_circular_985413_986576 | -
rxn01643_c0: L-Aspartate-4-semialdehyde:NADP+ oxidoreductase (phosphorylating) | Phosphate + NADP + L-Aspartate4-semialdehyde ⇌ H+ + NADPH + 4-Phospho-L-aspartate | cytosol | 1.2.1.11 | Rectum_out_p_ctg_gfa_seq_fa_len_circular_735849_735031 | -
rxn01644_c0: L-Aspartate-4-semialdehyde hydro-lyase (adding pyruvate and cyclizing) | Pyruvate + L-Aspartate4-semialdehyde → H2O + H+ + (2S,4S)-4-Hydroxy-2,3,4,5-tetrahydrodipicolinate | cytosol | 4.3.3.7, 4.2.1.52 | Rectum_out_p_ctg_gfa_seq_fa_len_circular_733151_732291 | -
rxn02928_c0: 2,3,4,5-Tetrahydrodipicolinate:NAD+ oxidoreductase | H+ + NADH + (2S,4S)-4-Hydroxy-2,3,4,5-tetrahydrodipicolinate → H2O + NAD + tetrahydrodipicolinate | cytosol | 1.17.1.8, 1.3.1.26 | - | -
rxn02929_c0: 2,3,4,5-Tetrahydrodipicolinate:NADP+ oxidoreductase | H+ + NADPH + (2S,4S)-4-Hydroxy-2,3,4,5-tetrahydrodipicolinate → H2O + NADP + tetrahydrodipicolinate | cytosol | 1.17.1.8, 1.3.1.26 | - | -
rxn01974_c0: LL-2,6-Diaminoheptanedioate 2-epimerase | LL-2,6-Diaminopimelate ⇌ meso-2,6-Diaminopimelate | cytosol | 5.1.1.7 | Rectum_out_p_ctg_gfa_seq_fa_len_circular_846684_847514 | -
rxn00313_c0: meso-2,6-diaminoheptanedioate carboxy-lyase (L-lysine-forming) | H+ + meso-2,6-Diaminopimelate → CO2 + L-Lysine | cytosol | 4.1.1.20 | - | -